Bradyrhizobium japonicum_GCF_001887695.1 (jmcamza/biotech-strains-gems): Aromatic Compounds Degradation, Nicotinic acid pathway
Organism: Bradyrhizobium japonicum
6 reactions and 1 gene.
The model file names no subsystems; reactions are grouped by the subsystem or pathway that their identifiers have in BiGG, VMH, KEGG or MetaCyc, so a group may be only a fragment of its pathway.

1. Nicotinic acid 6 Hydroxylase (NACHY)
   Nicotinate + 0.5 O2 => 6-Hydroxynicotinate  (cytosol)

2. 6 hydroxynicotinic acid monooxygenase (6HNACMO), EC 1.14.13.114
   2 H+ + NADH + O2 + 6-Hydroxynicotinate => CO2 + H2O + NAD+ + 2,5-Dihydroxypyridine  (cytosol)

3. 2 5 dihydroxypyridine dioxygenase (PYRDOX), EC 1.13.11.9
   O2 + 2,5-Dihydroxypyridine => H+ + N-Formyl maleamic acid  (cytosol)

4. N Formyl maleate deformylase (NFMLDF), EC 3.5.1.106
   H2O + N-Formyl maleamic acid => Formate + H+ + Maleamate  (cytosol)

5. Pyrazinamidase (PYRZAM), EC 3.5.1.107
   H2O + Maleamate => Ammonium + Maleate  (cytosol)
   Genes: QIH94_RS23430

6. Maleate cis trans isomerase (MALEI), EC 5.2.1.1
   Maleate <=> Fumarate  (cytosol)